Mergem of CHO translated to metanetx (mergem v1.1.0) (natJimenez/eukaryo_methods): anandamide biosynthesis I
Organism: an organism or community that the file does not name
12 reactions and 97 genes.

- a 1-arachidonoyl-2-acyl-sn-glycerol 3-phosphate + H2O → a 1-arachidonoyl-2-acyl-sn-glycerol + phosphate in the cytosol. phosphatidate phosphatase, encoded by gp_EGW__ONE____TWO____ONE____SIX____SEVEN______FOUR____SIX______ONE__ or gp_EGV__NINE____THREE____ONE____ZERO____ONE______FOUR____SIX______ONE__ or gp_EGV__NINE____SIX____ONE____SEVEN____TWO______FOUR____SIX______ONE__ or gp_EGW__ZERO____ONE____SIX____ZERO____ZERO______FOUR____SIX______ONE__ or gp_EGV__NINE____THREE____TWO____ZERO____EIGHT______FOUR____SIX______ONE__ or gp_EGV__NINE____FOUR____SIX____SIX____FOUR______FOUR____SIX______ONE__ or gp_EGW__ZERO____FIVE____SEVEN____ZERO____NINE______FOUR____SIX______ONE__ or gp_EGV__NINE____NINE____FOUR____SEVEN____ONE______FOUR____SIX______ONE__ or gp_EGW__ZERO____TWO____EIGHT____THREE____NINE______FOUR____SIX______ONE__ or gp_EGV__NINE____SIX____NINE____FOUR____SIX______FOUR____SIX______ONE__ or gp_EGW__ONE____THREE____FIVE____SIX____ONE______FOUR____SIX______ONE__ or gp_EGV__NINE____SIX____NINE____FOUR____THREE______FOUR____SIX______ONE__ or gp_EGV__NINE____ONE____SEVEN____ONE____TWO______FOUR____SIX______ONE__ or gp_EGV__NINE____NINE____FOUR____FIVE____TWO______FOUR____SIX______ONE__ or gp_EGW__ZERO____EIGHT____FOUR____NINE____THREE______FOUR____SIX______ONE__.
- a 1-arachidonoyl-2-acyl-sn-glycerol + CDP-choline → a 1-arachidonoyl-2-acyl-sn-glycero-3-phosphocholine + CMP + H+ in the cytosol. diacylglycerol cholinephosphotransferase, encoded by gp_EGW__ZERO____THREE____FIVE____THREE____SIX______FOUR____SIX______ONE__ or gp_EGV__NINE____THREE____THREE____ONE____THREE______FOUR____SIX______ONE__ or gp_EGW__ZERO____TWO____FOUR____SEVEN____TWO______FOUR____SIX______ONE__.
- a phosphatidylethanolamine + a 1-arachidonoyl-2-acyl-sn-glycero-3-phosphocholine → an N-arachidonoyl-phosphatidylethanolamine + a 1-lysophosphatidylcholine + H+ in the cytosol. RXN-20503, no gene assigned.
- an N-arachidonoyl-phosphatidylethanolamine + H2O → an N-arachidonoyl-1-lysophosphatidylethanolamine + a fatty acid + H+ in the cytosol. phospholipase A1, encoded by gp_EGV__NINE____SEVEN____TWO____FOUR____EIGHT______FOUR____SIX______ONE__ or gp_EGV__NINE____NINE____FIVE____FIVE____THREE______FOUR____SIX______ONE__ or gp_EGW__ONE____THREE____TWO____THREE____NINE______FOUR____SIX______ONE__ or gp_EGV__NINE____SEVEN____TWO____FIVE____ZERO______FOUR____SIX______ONE__ or gp_EGW__ZERO____FIVE____EIGHT____SEVEN____TWO______FOUR____SIX______ONE__ or gp_EGW__ZERO____ONE____TWO____TWO____ZERO______FOUR____SIX______ONE__ or gp_EGV__NINE____NINE____EIGHT____NINE____SEVEN______FOUR____SIX______ONE__.
- an N-arachidonoyl-1-lysophosphatidylethanolamine + H2O → sn-glycero-3-phospho-N-(arachidonoyl)ethanolamine + a fatty acid + H+ in the cytosol. phospholipase A2, encoded by gp_EGW__ZERO____FIVE____THREE____ONE____ONE______FOUR____SIX______ONE__ or gp_EGW__ZERO____FIVE____THREE____ONE____SIX______FOUR____SIX______ONE__ or gp_EGW__ZERO____FIVE____THREE____ONE____THREE______FOUR____SIX______ONE__ or gp_EGW__ONE____FOUR____TWO____ONE____FIVE______FOUR____SIX______ONE__ or gp_EGV__NINE____THREE____SIX____SEVEN____NINE______FOUR____SIX______ONE__ or gp_EGW__ONE____FOUR____THREE____NINE____EIGHT______FOUR____SIX______ONE__ or gp_EGW__ZERO____FIVE____THREE____ONE____ZERO______FOUR____SIX______ONE__ or gp_EGW__ONE____FOUR____TWO____THREE____SEVEN______FOUR____SIX______ONE__ or gp_EGW__ONE____ZERO____THREE____ZERO____FIVE______FOUR____SIX______ONE__ or gp_EGV__NINE____SIX____THREE____FOUR____SEVEN______FOUR____SIX______ONE__ or gp_EGV__NINE____SIX____EIGHT____FIVE____TWO______FOUR____SIX______ONE__ or gp_EGW__ZERO____SEVEN____ONE____ONE____SIX______FOUR____SIX______ONE__ or gp_EGW__ONE____ZERO____ZERO____NINE____SIX______FOUR____SIX______ONE__ or gp_EGV__NINE____SIX____EIGHT____FIVE____SIX______FOUR____SIX______ONE__ or gp_EGV__NINE____NINE____FIVE____FIVE____THREE______FOUR____SIX______ONE__ or gp_EGV__NINE____SEVEN____TWO____FOUR____SIX______FOUR____SIX______ONE__ or gp_EGW__ZERO____FIVE____SIX____NINE____THREE______FOUR____SIX______ONE__ or gp_EGV__NINE____SEVEN____TWO____FOUR____SEVEN______FOUR____SIX______ONE__ or gp_EGV__NINE____EIGHT____THREE____THREE____TWO______FOUR____SIX______ONE__ or gp_EGW__ZERO____FIVE____THREE____ONE____TWO______FOUR____SIX______ONE__ or gp_EGV__NINE____SEVEN____TWO____FOUR____EIGHT______FOUR____SIX______ONE__ or gp_EGV__NINE____SIX____EIGHT____FIVE____THREE______FOUR____SIX______ONE__ or gp_EGW__ONE____FIVE____TWO____SIX____SEVEN______FOUR____SIX______ONE__ or gp_EGW__ONE____FOUR____SEVEN____SEVEN____TWO______FOUR____SIX______ONE__ or gp_EGV__NINE____SIX____EIGHT____FIVE____SEVEN______FOUR____SIX______ONE__ or gp_EGV__NINE____SIX____EIGHT____FIVE____EIGHT______FOUR____SIX______ONE__ or gp_EGW__ZERO____FIVE____THREE____ONE____FIVE______FOUR____SIX______ONE__ or gp_EGW__ONE____ZERO____FOUR____FIVE____TWO______FOUR____SIX______ONE__ or gp_EGW__ZERO____ONE____ONE____EIGHT____TWO______FOUR____SIX______ONE__ or gp_EGW__ONE____ZERO____ONE____ZERO____TWO______FOUR____SIX______ONE__ or gp_EGV__NINE____SEVEN____TWO____FIVE____THREE______FOUR____SIX______ONE__ or gp_EGV__NINE____SIX____EIGHT____FIVE____FIVE______FOUR____SIX______ONE__ or gp_EGW__ZERO____FIVE____NINE____EIGHT____SEVEN______FOUR____SIX______ONE__ or gp_EGV__NINE____SEVEN____TWO____FIVE____ZERO______FOUR____SIX______ONE__ or gp_EGW__ZERO____ONE____TWO____TWO____ZERO______FOUR____SIX______ONE__ or gp_EGW__ZERO____FIVE____THREE____ONE____FOUR______FOUR____SIX______ONE__.
- sn-glycero-3-phospho-N-(arachidonoyl)ethanolamine + H2O → anandamide + sn-glycerol 3-phosphate + H+ in the cytosol. sn-glycero-3-phospho-N-(arachidonoyl)ethanolamine phosphodiesterase, encoded by gp_EGW__ONE____FIVE____THREE____TWO____FOUR______FOUR____SIX______ONE__ or gp_EGW__ZERO____TWO____TWO____TWO____EIGHT______FOUR____SIX______ONE__ or gp_EGV__NINE____NINE____SIX____EIGHT____ZERO______FOUR____SIX______ONE__ or gp_EGW__ZERO____TWO____TWO____TWO____SEVEN______FOUR____SIX______ONE__ or gp_EGV__NINE____TWO____THREE____NINE____EIGHT______FOUR____SIX______ONE__ or gp_EGW__ZERO____NINE____FOUR____ONE____SEVEN______FOUR____SIX______ONE__.
- arachidonoyl-CoA + sn-glycerol 3-phosphate → 1-arachidinoyl-sn-glycerol 3-phosphate + CoA in the cytosol. RXN-20513, encoded by gp_EGW__ZERO____THREE____THREE____EIGHT____SIX______FOUR____SIX______ONE__ or gp_EGW__ONE____ONE____TWO____FOUR____SEVEN______FOUR____SIX______ONE__ or gp_EGW__ZERO____FOUR____NINE____SEVEN____FOUR______FOUR____SIX______ONE__ or gp_EGV__NINE____FIVE____ZERO____THREE____ZERO______FOUR____SIX______ONE__.
- an acyl-CoA + 1-arachidinoyl-sn-glycerol 3-phosphate → a 1-arachidonoyl-2-acyl-sn-glycerol 3-phosphate + CoA in the cytosol. 1-acylglycerol-3-phosphate O-acyltransferase, encoded by gp_EGV__NINE____TWO____ZERO____ONE____SIX______FOUR____SIX______ONE__ or gp_EGW__ZERO____FOUR____SEVEN____THREE____FIVE______FOUR____SIX______ONE__ or gp_EGW__ZERO____FOUR____ZERO____EIGHT____EIGHT______FOUR____SIX______ONE__ or gp_EGV__NINE____NINE____TWO____TWO____EIGHT______FOUR____SIX______ONE__ or gp_EGW__ONE____ONE____THREE____SEVEN____THREE______FOUR____SIX______ONE__ or gp_EGW__ZERO____FIVE____SEVEN____FOUR____SEVEN______FOUR____SIX______ONE__ or gp_EGW__ZERO____ZERO____FIVE____FIVE____SIX______FOUR____SIX______ONE__ or gp_EGV__NINE____FIVE____ZERO____THREE____ZERO______FOUR____SIX______ONE__ or gp_EGV__NINE____EIGHT____THREE____ONE____NINE______FOUR____SIX______ONE__ or gp_EGW__ZERO____SEVEN____THREE____SEVEN____TWO______FOUR____SIX______ONE__ or gp_EGW__ONE____FOUR____SEVEN____SEVEN____TWO______FOUR____SIX______ONE__ or gp_EGV__NINE____EIGHT____SIX____NINE____NINE______FOUR____SIX______ONE__ or gp_EGV__NINE____THREE____ONE____SIX____FIVE______FOUR____SIX______ONE__ or gp_EGW__ZERO____SEVEN____THREE____SEVEN____THREE______FOUR____SIX______ONE__ or gp_EGV__NINE____EIGHT____FIVE____FIVE____SIX______FOUR____SIX______ONE__ or gp_EGV__NINE____FIVE____TWO____FIVE____ONE______FOUR____SIX______ONE__ or gp_EGV__NINE____FOUR____TWO____FOUR____EIGHT______FOUR____SIX______ONE__ or gp_EGW__ONE____TWO____NINE____ZERO____FOUR______FOUR____SIX______ONE__ or gp_EGV__NINE____EIGHT____ZERO____SIX____ONE______FOUR____SIX______ONE__ or gp_EGW__ZERO____EIGHT____THREE____FIVE____ONE______FOUR____SIX______ONE__ or gp_EGW__ONE____ONE____TWO____FOUR____SEVEN______FOUR____SIX______ONE__.
- an N-arachidonoyl-phosphatidylethanolamine + H2O → anandamide + a phosphatidate + H+ in the cytosol. N-arachidonoyl-phosphatidylethanolamine-hydrolysing phospholipase, encoded by gp_EGV__NINE____TWO____SEVEN____EIGHT____ZERO______FOUR____SIX______ONE__.
- an N-arachidonoyl-phosphatidylethanolamine + H2O → an N-arachidonoyl-2-lysophosphatidylethanolamine + a fatty acid + H+ in the cytosol. phospholipase A2, encoded by gp_EGW__ZERO____FIVE____THREE____ONE____ONE______FOUR____SIX______ONE__ or gp_EGW__ZERO____FIVE____THREE____ONE____SIX______FOUR____SIX______ONE__ or gp_EGW__ZERO____FIVE____THREE____ONE____THREE______FOUR____SIX______ONE__ or gp_EGW__ONE____FOUR____TWO____ONE____FIVE______FOUR____SIX______ONE__ or gp_EGV__NINE____THREE____SIX____SEVEN____NINE______FOUR____SIX______ONE__ or gp_EGW__ONE____FOUR____THREE____NINE____EIGHT______FOUR____SIX______ONE__ or gp_EGW__ZERO____FIVE____THREE____ONE____ZERO______FOUR____SIX______ONE__ or gp_EGV__NINE____SIX____THREE____FOUR____SEVEN______FOUR____SIX______ONE__ or gp_EGW__ONE____ZERO____THREE____ZERO____FIVE______FOUR____SIX______ONE__ or gp_EGW__ONE____FOUR____TWO____THREE____SEVEN______FOUR____SIX______ONE__ or gp_EGV__NINE____SIX____EIGHT____FIVE____TWO______FOUR____SIX______ONE__ or gp_EGW__ONE____ZERO____ZERO____NINE____SIX______FOUR____SIX______ONE__ or gp_EGV__NINE____NINE____FIVE____FIVE____THREE______FOUR____SIX______ONE__ or gp_EGV__NINE____SIX____EIGHT____FIVE____SIX______FOUR____SIX______ONE__ or gp_EGV__NINE____SEVEN____TWO____FOUR____SIX______FOUR____SIX______ONE__ or gp_EGW__ZERO____FIVE____SIX____NINE____THREE______FOUR____SIX______ONE__ or gp_EGV__NINE____SEVEN____TWO____FOUR____SEVEN______FOUR____SIX______ONE__ or gp_EGV__NINE____EIGHT____THREE____THREE____TWO______FOUR____SIX______ONE__ or gp_EGW__ZERO____FIVE____THREE____ONE____TWO______FOUR____SIX______ONE__ or gp_EGV__NINE____SEVEN____TWO____FOUR____EIGHT______FOUR____SIX______ONE__ or gp_EGW__ONE____FIVE____TWO____SIX____SEVEN______FOUR____SIX______ONE__ or gp_EGV__NINE____SIX____EIGHT____FIVE____THREE______FOUR____SIX______ONE__ or gp_EGW__ONE____FOUR____SEVEN____SEVEN____TWO______FOUR____SIX______ONE__ or gp_EGV__NINE____SIX____EIGHT____FIVE____SEVEN______FOUR____SIX______ONE__ or gp_EGV__NINE____SIX____EIGHT____FIVE____EIGHT______FOUR____SIX______ONE__ or gp_EGW__ZERO____FIVE____THREE____ONE____FOUR______FOUR____SIX______ONE__ or gp_EGW__ZERO____FIVE____THREE____ONE____FIVE______FOUR____SIX______ONE__ or gp_EGW__ONE____ZERO____FOUR____FIVE____TWO______FOUR____SIX______ONE__ or gp_EGW__ZERO____ONE____ONE____EIGHT____TWO______FOUR____SIX______ONE__ or gp_EGW__ONE____ZERO____ONE____ZERO____TWO______FOUR____SIX______ONE__ or gp_EGV__NINE____SEVEN____TWO____FIVE____THREE______FOUR____SIX______ONE__ or gp_EGV__NINE____SIX____EIGHT____FIVE____FIVE______FOUR____SIX______ONE__ or gp_EGW__ZERO____FIVE____NINE____EIGHT____SEVEN______FOUR____SIX______ONE__ or gp_EGV__NINE____SEVEN____TWO____FIVE____ZERO______FOUR____SIX______ONE__ or gp_EGW__ZERO____ONE____TWO____TWO____ZERO______FOUR____SIX______ONE__ or gp_EGW__ZERO____SEVEN____ONE____ONE____SIX______FOUR____SIX______ONE__.
- an N-arachidonoyl-2-lysophosphatidylethanolamine + H2O → a 2-lysophosphatidate + anandamide + H+ in the cytosol. N-arachidonoyl-1-acyl-2-lysophosphatidylethanolamine phosphodiesterase, encoded by gp_EGW__ZERO____FOUR____SEVEN____ONE____FIVE______FOUR____SIX______ONE__ or gp_EGW__ZERO____NINE____EIGHT____SIX____TWO______FOUR____SIX______ONE__ or gp_EGW__ZERO____THREE____ONE____ZERO____NINE______FOUR____SIX______ONE__ or gp_EGW__ZERO____NINE____EIGHT____FOUR____SEVEN______FOUR____SIX______ONE__ or gp_EGW__ONE____THREE____SEVEN____SEVEN____THREE______FOUR____SIX______ONE__ or gp_EGW__ZERO____SIX____SEVEN____NINE____THREE______FOUR____SIX______ONE__ or gp_EGW__ZERO____FOUR____SEVEN____ONE____FOUR______FOUR____SIX______ONE__ or gp_EGV__NINE____THREE____TWO____TWO____NINE______FOUR____SIX______ONE__ or gp_EGW__ZERO____ZERO____THREE____THREE____NINE______FOUR____SIX______ONE__ or gp_EGW__ZERO____NINE____EIGHT____SIX____THREE______FOUR____SIX______ONE__ or gp_EGW__ONE____ZERO____ZERO____ONE____FIVE______FOUR____SIX______ONE__.
- an N-arachidonoyl-2-lysophosphatidylethanolamine + H2O → sn-glycero-3-phospho-N-(arachidonoyl)ethanolamine + a fatty acid + H+ in the cytosol. phospholipase A2, encoded by gp_EGW__ZERO____FIVE____THREE____ONE____ONE______FOUR____SIX______ONE__ or gp_EGW__ZERO____FIVE____THREE____ONE____SIX______FOUR____SIX______ONE__ or gp_EGW__ZERO____FIVE____THREE____ONE____THREE______FOUR____SIX______ONE__ or gp_EGW__ONE____FOUR____TWO____ONE____FIVE______FOUR____SIX______ONE__ or gp_EGV__NINE____THREE____SIX____SEVEN____NINE______FOUR____SIX______ONE__ or gp_EGW__ONE____FOUR____THREE____NINE____EIGHT______FOUR____SIX______ONE__ or gp_EGW__ZERO____FIVE____THREE____ONE____ZERO______FOUR____SIX______ONE__ or gp_EGV__NINE____SIX____THREE____FOUR____SEVEN______FOUR____SIX______ONE__ or gp_EGW__ONE____ZERO____THREE____ZERO____FIVE______FOUR____SIX______ONE__ or gp_EGW__ONE____FOUR____TWO____THREE____SEVEN______FOUR____SIX______ONE__ or gp_EGV__NINE____SIX____EIGHT____FIVE____TWO______FOUR____SIX______ONE__ or gp_EGW__ONE____ZERO____ZERO____NINE____SIX______FOUR____SIX______ONE__ or gp_EGV__NINE____NINE____FIVE____FIVE____THREE______FOUR____SIX______ONE__ or gp_EGV__NINE____SIX____EIGHT____FIVE____SIX______FOUR____SIX______ONE__ or gp_EGW__ZERO____SEVEN____ONE____ONE____SIX______FOUR____SIX______ONE__ or gp_EGV__NINE____SEVEN____TWO____FOUR____SIX______FOUR____SIX______ONE__ or gp_EGW__ZERO____FIVE____SIX____NINE____THREE______FOUR____SIX______ONE__ or gp_EGV__NINE____SEVEN____TWO____FOUR____SEVEN______FOUR____SIX______ONE__ or gp_EGV__NINE____EIGHT____THREE____THREE____TWO______FOUR____SIX______ONE__ or gp_EGV__NINE____SEVEN____TWO____FOUR____EIGHT______FOUR____SIX______ONE__ or gp_EGW__ZERO____FIVE____THREE____ONE____TWO______FOUR____SIX______ONE__ or gp_EGW__ONE____FIVE____TWO____SIX____SEVEN______FOUR____SIX______ONE__ or gp_EGV__NINE____SIX____EIGHT____FIVE____THREE______FOUR____SIX______ONE__ or gp_EGW__ONE____FOUR____SEVEN____SEVEN____TWO______FOUR____SIX______ONE__ or gp_EGV__NINE____SIX____EIGHT____FIVE____SEVEN______FOUR____SIX______ONE__ or gp_EGV__NINE____SIX____EIGHT____FIVE____EIGHT______FOUR____SIX______ONE__ or gp_EGW__ZERO____FIVE____THREE____ONE____FIVE______FOUR____SIX______ONE__ or gp_EGW__ONE____ZERO____FOUR____FIVE____TWO______FOUR____SIX______ONE__ or gp_EGW__ZERO____ONE____ONE____EIGHT____TWO______FOUR____SIX______ONE__ or gp_EGW__ONE____ZERO____ONE____ZERO____TWO______FOUR____SIX______ONE__ or gp_EGV__NINE____SEVEN____TWO____FIVE____THREE______FOUR____SIX______ONE__ or gp_EGV__NINE____SIX____EIGHT____FIVE____FIVE______FOUR____SIX______ONE__ or gp_EGW__ZERO____FIVE____NINE____EIGHT____SEVEN______FOUR____SIX______ONE__ or gp_EGV__NINE____SEVEN____TWO____FIVE____ZERO______FOUR____SIX______ONE__ or gp_EGW__ZERO____ONE____TWO____TWO____ZERO______FOUR____SIX______ONE__ or gp_EGW__ZERO____FIVE____THREE____ONE____FOUR______FOUR____SIX______ONE__.